De Novo Triacylglycerol Biosynthesis TG(18:3(6Z,9Z,12Z)/18:4(6Z,9Z,12Z,15Z)/22:6(4Z,7Z,10Z,13Z,16Z,19Z)) (SMP0090938, PW091958)

Organism: Rattus norvegicus
Category: Metabolite Pathway / Metabolic
Propagated by homology from SMP0024676

Summary:
A triglyceride (TG, triacylglycerol, TAG, or triacylglyceride) is an ester derived from glycerol and three fatty acids. Triglycerides are the main constituents of body fat in humans and other animals, as well as vegetable fat. They are also present in the blood to enable the bidirectional transference of adipose fat and blood glucose from the liver, and are a major component of human skin oils (Wikipedia). De novo biosynthesis of triglycerides is also known as the phosphatidic acid pathway, and it is mainly associated with the liver and adipose tissue. All membrane-localized enzymes are coloured dark green in the image. First, dihydroxyacetone phosphate (or glycerone phosphate) from glycolysis is used by the cytosolic enzyme glycerol-3-phosphate dehydrogenase [NAD(+)] to synthesize sn-glycerol 3-phosphate. Second, the mitochondrial outer membrane enzyme glycerol-3-phosphate acyltransferase esterifies an acyl-group to the sn-1 position of sn-glycerol 3-phosphate to form 1-acyl-sn-glycerol 3-phosphate (lysophosphatidic acid or LPA). The next three steps are localized to the endoplasmic reticulum membrane. The enzyme 1-acyl-sn-glycerol-3-phosphate acyltransferase converts LPA into phosphatidic acid (1,2-diacyl-sn-glycerol 3-phosphate) by esterifying an acyl-group to the sn-2 position of the glycerol backbone. Next, magnesium-dependent phosphatidate phosphatase catalyzes the conversion of phosphatidic acid into diacylglycerol. Last, the enzyme diacylglycerol O-acyltransferase synthesizes triacylglycerol from diacylglycerol and a fatty acyl-CoA.

Reactions and transport:
1. NADH + Dihydroxyacetone phosphate + Hydrogen Ion => NAD + Glycerol 3-phosphate; catalysed by Glycerol-3-phosphate dehydrogenase [NAD(+)], cytoplasmic (Gpd1l)
2. gamma-Linolenoyl-CoA + Glycerol 3-phosphate => Coenzyme A + LPA(18:3(6Z,9Z,12Z)/0:0); catalysed by Glycerol-3-phosphate acyltransferase 2, mitochondrial (Gpat2)
3. Transport: LPA(18:3(6Z,9Z,12Z)/0:0) [Mitochondrial Outer Membrane] => LPA(18:3(6Z,9Z,12Z)/0:0) [Endoplasmic Reticulum Membrane]
4. LPA(18:3(6Z,9Z,12Z)/0:0) + Stearidonoyl-CoA => Coenzyme A + PA(18:3(6Z,9Z,12Z)/18:4(6Z,9Z,12Z,15Z)); catalysed by 1-acylglycerol-3-phosphate O-acyltransferase 1
5. Water + PA(18:3(6Z,9Z,12Z)/18:4(6Z,9Z,12Z,15Z)) => DG(18:3(6Z,9Z,12Z)/18:4(6Z,9Z,12Z,15Z)/0:0) + Phosphate; catalysed by Lipin 2
6. Docosahexaenoyl-CoA + DG(18:3(6Z,9Z,12Z)/18:4(6Z,9Z,12Z,15Z)/0:0) => TG(18:3(6Z,9Z,12Z)/18:4(6Z,9Z,12Z,15Z)/22:6(4Z,7Z,10Z,13Z,16Z,19Z)) + Coenzyme A; catalysed by Diacylglycerol O-acyltransferase (Dgat1)

Linked pathways:
Glycolysis via Dihydroxyacetone phosphate

Proteins:
Glycerol-3-phosphate dehydrogenase [NAD(+)] (Gpd1l, D3ZAP9); Glycerol-3-phosphate acyltransferase 2, mitochondrial (Gpat2, D3ZI76); 1-acylglycerol-3-phosphate O-acyltransferase 1; Lipin 2; Diacylglycerol O-acyltransferase 1 (Dgat1, Q9ERM3)

Metabolites:
Coenzyme A; DG(18:3(6Z,9Z,12Z)/18:4(6Z,9Z,12Z,15Z)/0:0); Dihydroxyacetone phosphate; Docosahexaenoyl-CoA; Glycerol 3-phosphate; Hydrogen Ion; LPA(18:3(6Z,9Z,12Z)/0:0); NAD; NADH; PA(18:3(6Z,9Z,12Z)/18:4(6Z,9Z,12Z,15Z)); Phosphate; Stearidonoyl-CoA; TG(18:3(6Z,9Z,12Z)/18:4(6Z,9Z,12Z,15Z)/22:6(4Z,7Z,10Z,13Z,16Z,19Z)); Water; gamma-Linolenoyl-CoA

References:
PMID 15057822, PMID 22673903